# Propanoate metabolism - Agrobacterium sp. 13-2099-1-2
KEGG pathway agrz00640
Organism: Agrobacterium sp. 13-2099-1-2 (Prokaryotes > Bacteria > Alphaproteobacteria > Agrobacterium)
Projected from a reference pathway through KEGG orthologs, so not all of it need apply to this organism.
Class: Metabolism > Carbohydrate metabolism

Propanoyl-CoA metabolism, propanoyl-CoA => succinyl-CoA (module M00741, complete in this genome)
(1) Propanoyl-CoA => (S)-Methylmalonyl-CoA. ATP + Propanoyl-CoA + HCO3- <=> ADP + Orthophosphate + (S)-Methylmalonyl-CoA (R01859, EC 6.4.1.3). Catalysed by propionyl-CoA carboxylase alpha subunit: A6U84_16860; propionyl-CoA carboxylase beta subunit: A6U84_16875; acetyl-CoA/propionyl-CoA/long-chain acyl-CoA carboxylase, biotin carboxylase, biotin carboxyl carrier protein: A6U84_18160.
(2) (S)-Methylmalonyl-CoA <=> (R)-Methylmalonyl-CoA. (R)-Methylmalonyl-CoA <=> (S)-Methylmalonyl-CoA (R02765, EC 5.1.99.1). Catalysed by methylmalonyl-CoA/ethylmalonyl-CoA epimerase: mce (A6U84_16850).
(3) (R)-Methylmalonyl-CoA <=> Succinyl-CoA (R00833, EC 5.4.99.2). Catalysed by methylmalonyl-CoA mutase: scpA (A6U84_16855).

Further reactions
  Propanoyl-CoA <=> Propenoyl-CoA. Electron-transferring flavoprotein + Propanoyl-CoA <=> Reduced electron-transferring flavoprotein + Propenoyl-CoA (R04432, EC 1.3.8.1). Catalysed by butyryl-CoA dehydrogenase: A6U84_16380.
  Propenoyl-CoA <=> 3-Hydroxypropionyl-CoA. 3-Hydroxypropionyl-CoA <=> Propenoyl-CoA + H2O (R03045, EC 4.2.1.17). Catalysed by enoyl-CoA hydratase: A6U84_13520; 3-hydroxyacyl-CoA dehydrogenase / enoyl-CoA hydratase / 3-hydroxybutyryl-CoA epimerase: A6U84_00675.
  3-Oxopropanoate => Acetyl-CoA. 3-Oxopropanoate + CoA + NAD+ <=> Acetyl-CoA + CO2 + NADH + H+ (R00705, EC 1.2.1.18, 1.2.1.27). Catalysed by malonate-semialdehyde dehydrogenase (acetylating) / methylmalonate-semialdehyde dehydrogenase: A6U84_12960.
  3-Oxopropanoate => Acetyl-CoA. 3-Oxopropanoate + CoA + NADP+ <=> Acetyl-CoA + CO2 + NADPH + H+ (R00706, EC 1.2.1.18). Catalysed by malonate-semialdehyde dehydrogenase (acetylating) / methylmalonate-semialdehyde dehydrogenase: A6U84_12960.
  (Z)-But-2-ene-1,2,3-tricarboxylate <=> (2S,3R)-3-Hydroxybutane-1,2,3-tricarboxylate. (2S,3R)-3-Hydroxybutane-1,2,3-tricarboxylate <=> (Z)-But-2-ene-1,2,3-tricarboxylate + H2O (R04425, EC 4.2.1.99). Catalysed by aconitate hydratase 2 / 2-methylisocitrate dehydratase: A6U84_19985; aconitate hydratase A / 2-methylisocitrate dehydratase: acnA (A6U84_11265).
  (2S,3R)-3-Hydroxybutane-1,2,3-tricarboxylate <=> Succinate. (2S,3R)-3-Hydroxybutane-1,2,3-tricarboxylate <=> Pyruvate + Succinate (R00409, EC 4.1.3.30). Catalysed by isocitrate/methylisocitrate lyase: aceA (A6U84_01185).
  Propanoyl-CoA <=> Propionyladenylate. Propionyladenylate + CoA <=> AMP + Propanoyl-CoA (R00926, EC 6.2.1.1). Catalysed by acetyl-CoA synthetase: acs (A6U84_11545).
  Propionyladenylate <=> Propanoate. ATP + Propanoate <=> Diphosphate + Propionyladenylate (R01354, EC 6.2.1.1). Catalysed by acetyl-CoA synthetase: acs.
  Thiamin diphosphate + 2-Oxobutanoate => 2-(alpha-Hydroxypropyl)thiamine diphosphate. 2-Oxobutanoate + Thiamin diphosphate <=> 2-(alpha-Hydroxypropyl)thiamine diphosphate + CO2 (R10996, EC 1.2.4.4). Catalysed by 2-oxoisovalerate dehydrogenase E1 component subunit alpha: A6U84_16375; 2-oxoisovalerate dehydrogenase E1 component subunit beta: A6U84_16370.
  2-(alpha-Hydroxypropyl)thiamine diphosphate + Enzyme N6-(lipoyl)lysine <=> Enzyme N6-(S-propyldihydrolipoyl)lysine + Thiamin diphosphate (R10997, EC 1.2.4.4). Catalysed by 2-oxoisovalerate dehydrogenase E1 component subunit alpha: A6U84_16375; 2-oxoisovalerate dehydrogenase E1 component subunit beta: A6U84_16370.
  Enzyme N6-(S-propyldihydrolipoyl)lysine => Enzyme N6-(dihydrolipoyl)lysine + Propanoyl-CoA. Propanoyl-CoA + Enzyme N6-(dihydrolipoyl)lysine <=> CoA + Enzyme N6-(S-propyldihydrolipoyl)lysine (R10998, EC 2.3.1.168). Catalysed by 2-oxoisovalerate dehydrogenase E2 component (dihydrolipoyl transacylase): A6U84_16365.
  Enzyme N6-(dihydrolipoyl)lysine => Enzyme N6-(lipoyl)lysine. Enzyme N6-(dihydrolipoyl)lysine + NAD+ <=> Enzyme N6-(lipoyl)lysine + NADH + H+ (R07618, EC 1.8.1.4). Catalysed by dihydrolipoyl dehydrogenase: lpdA (A6U84_05155), lpdA (A6U84_10990).
  3-Oxopropanoate <=> beta-Alanine. L-Alanine + 3-Oxopropanoate <=> Pyruvate + beta-Alanine (R00907, EC 2.6.1.18). Catalysed by beta-alanine--pyruvate transaminase: A6U84_15615.
  Acetyl-CoA => Malonyl-CoA. ATP + Acetyl-CoA + HCO3- <=> ADP + Orthophosphate + Malonyl-CoA (R00742, EC 6.4.1.2). Catalysed by acetyl-CoA carboxylase, biotin carboxylase subunit: accC (A6U84_04805), A6U84_18310; acetyl-CoA carboxylase carboxyl transferase subunit alpha: A6U84_17100; acetyl-CoA carboxylase carboxyl transferase subunit beta: accD (A6U84_12090); acetyl-CoA carboxylase biotin carboxyl carrier protein: accB (A6U84_04810); acetyl-CoA/propionyl-CoA/long-chain acyl-CoA carboxylase, biotin carboxylase, biotin carboxyl carrier protein: A6U84_18160.
  (S)-Methylmalonate semialdehyde => Propanoyl-CoA. (S)-Methylmalonate semialdehyde + CoA + NAD+ <=> Propanoyl-CoA + CO2 + NADH + H+ (R00935, EC 1.2.1.27). Catalysed by malonate-semialdehyde dehydrogenase (acetylating) / methylmalonate-semialdehyde dehydrogenase: A6U84_12960.
  Succinate <=> Succinyl-CoA. ATP + Succinate + CoA <=> ADP + Orthophosphate + Succinyl-CoA (R00405, EC 6.2.1.5). Catalysed by succinyl-CoA synthetase alpha subunit: sucD (A6U84_11015); succinyl-CoA synthetase beta subunit: sucC (A6U84_11020).
  Glycerone phosphate => Methylglyoxal. Glycerone phosphate <=> Methylglyoxal + Orthophosphate (R01016, EC 4.2.3.3). Catalysed by methylglyoxal synthase: A6U84_12875.
  Methylglyoxal => Hydroxyacetone. Methylglyoxal + NADH + H+ <=> Hydroxyacetone + NAD+ (R10718, EC 1.1.1.-). Catalysed by methylglyoxal reductase: A6U84_17980.

Modules complete in this genome
  Propanoyl-CoA metabolism, propanoyl-CoA => succinyl-CoA (M00741)
